Path2Models BMID000000141698: Benzoate degradation
Organism: Haemophilus influenzae F3031
1 reaction.
The model assigns no subsystems; reactions are grouped by the KEGG pathway of their KEGG reaction, so a group may be only a fragment of its pathway. Arrows are two-way because the pipeline did not curate directions.

1. acetaldehyde:NAD+ oxidoreductase (CoA-acetylating), EC 1.2.1.10
   H(+) + NADH(2-) + acetyl-CoA(4-) <=> CoA + acetaldehyde + NAD(+)  (intracellular)